alpha_day_RS_DM (Subasree514/Flux_Simulations): aerobic respiration III (alternative oxidase pathway)
Organism: an organism or community that the file does not name
3 reactions.

- 2 Oxidized_Ferroproteins [mitochondrion] + UBIQUINOL [mitochondrion innermembrane interacting with inter membrane space] -> 2 H+ [mitochondrion] + 2 Reduced_Ferroproteins [mitochondrion] + UBIQUINONE [mitochondrion innermembrane interacting with inter membrane space]. RXN-6883:NIL, no gene assigned.
- OXYGEN-MOLECULE + 4 H+ + 4 Reduced_Ferroproteins -> 4 Oxidized_Ferroproteins + 2 H2O in the mitochondrion. RXN-6884:NIL, no gene assigned.
- 2 Oxidized_Ferroproteins [mitochondrion] + UBIQUINOL [mitochondrion innermembrane interacting with cristal space] -> 2 H+ [mitochondrion] + 2 Reduced_Ferroproteins [mitochondrion] + UBIQUINONE [mitochondrion innermembrane interacting with cristal space]. RXN-6883:NIL, no gene assigned.